A KEGG organism pathway
Organism: Methanobacterium lacus (Prokaryotes > Archaea > Methanobacteriota > Methanobacterium) (part 2 of 2)
Projected from a reference pathway through KEGG orthologs, so not all of it need apply to this organism.

## Reaction sequence 9 (genes listed for only part of it)
7) Succinate <=> Succinyl-CoA. Reaction R00405 (Metbo_0628, Metbo_2405), as in step 6 of reaction sequence 4.
8) Succinyl-CoA <=> 2-Oxoglutarate. Reaction R01197 (Metbo_1456, Metbo_2408, Metbo_2451, Metbo_1457, Metbo_2407, Metbo_2450, Metbo_2409, Metbo_2406), as in step 7 of reaction sequence 4.
9) 2-Oxoglutarate <=> Isocitrate. Reaction R00267. No gene is listed for this step.
10) Isocitrate <=> cis-Aconitate. Reaction R01900. No gene is listed for this step.
11) cis-Aconitate <=> Citrate. Reaction R01325. No gene is listed for this step.
12) Citrate <=> (3S)-Citryl-CoA. Reaction R01322. No gene is listed for this step.
13) (3S)-Citryl-CoA <=> Oxaloacetate + Acetyl-CoA. Reaction R00354. No gene is listed for this step.

## Reaction sequence 10 (genes listed for only part of it)
1) Sirohydrochlorin <=> Nickel-sirohydrochlorin. Sirohydrochlorin + Nickel(2+) <=> Nickel-sirohydrochlorin + 2 H+ (R11626, EC 4.99.1.11). Catalysed by sirohydrochlorin cobalto/nickelchelatase: Metbo_0181.
2) Nickel-sirohydrochlorin <=> Nickel-sirohydrochlorin a,c-diamide. Reaction R11627. No gene is listed for this step.
3) Nickel-sirohydrochlorin a,c-diamide <=> 15,17(3)-Seco-F430-17(3)-acid. ATP + Nickel-sirohydrochlorin a,c-diamide + 3 Reduced acceptor + H2O <=> ADP + Orthophosphate + 15,17(3)-Seco-F430-17(3)-acid + 3 Acceptor (R11628, EC 6.3.3.7). Catalysed by Ni-sirohydrochlorin a,c-diamide reductive cyclase subunit CfbC: Metbo_2093; Ni-sirohydrochlorin a,c-diamide reductive cyclase subunit CfbD: Metbo_0037.
4) 15,17(3)-Seco-F430-17(3)-acid <=> Coenzyme F430. 15,17(3)-Seco-F430-17(3)-acid + ATP <=> Coenzyme F430 + ADP + Orthophosphate (R11629, EC 6.4.1.9). Catalysed by coenzyme F430 synthetase: Metbo_2343.

## Further reactions
- Acetoacetyl-CoA <=> Acetyl-CoA. 2 Acetyl-CoA <=> CoA + Acetoacetyl-CoA (R00238, EC 2.3.1.9). Catalysed by acetyl-CoA C-acetyltransferase: Metbo_1377.
- 2-Hydroxymuconate <=> gamma-Oxalocrotonate (R03966, EC 5.3.2.6). Catalysed by 4-oxalocrotonate tautomerase: Metbo_1026, Metbo_1530, Metbo_1630.
- 2-Hydroxy-5-methyl-cis,cis-muconate <=> 2-Oxo-5-methyl-cis-muconate (R05389, EC 5.3.2.6). Catalysed by 4-oxalocrotonate tautomerase: Metbo_1026, Metbo_1530, Metbo_1630.
- 3-Phospho-D-glycerate <=> 3-Phospho-D-glyceroyl phosphate. ATP + 3-Phospho-D-glycerate <=> ADP + 3-Phospho-D-glyceroyl phosphate (R01512, EC 2.7.2.3). Catalysed by phosphoglycerate kinase: Metbo_2400.
- 3-Phospho-D-glyceroyl phosphate <=> D-Glyceraldehyde 3-phosphate. D-Glyceraldehyde 3-phosphate + Orthophosphate + NAD+ <=> 3-Phospho-D-glyceroyl phosphate + NADH + H+ (R01061, EC 1.2.1.59). Catalysed by glyceraldehyde-3-phosphate dehydrogenase (NAD(P)+) (phosphorylating): Metbo_1751, Metbo_2379.
- 3-Phospho-D-glyceroyl phosphate <=> D-Glyceraldehyde 3-phosphate. D-Glyceraldehyde 3-phosphate + Orthophosphate + NADP+ <=> 3-Phospho-D-glyceroyl phosphate + NADPH + H+ (R01063, EC 1.2.1.59). Catalysed by glyceraldehyde-3-phosphate dehydrogenase (NAD(P)+) (phosphorylating): Metbo_1751, Metbo_2379.
- D-Glyceraldehyde 3-phosphate <=> Glycerone phosphate (R01015, EC 5.3.1.1). Catalysed by triosephosphate isomerase (TIM): Metbo_2401.
- D-Glyceraldehyde 3-phosphate + Glycerone phosphate <=> D-Fructose 1,6-bisphosphate. D-Fructose 1,6-bisphosphate <=> Glycerone phosphate + D-Glyceraldehyde 3-phosphate (R01068, EC 4.1.2.13). Catalysed by fructose 1,6-bisphosphate aldolase/phosphatase: Metbo_0582; fructose-bisphosphate aldolase / 2-amino-3,7-dideoxy-D-threo-hept-6-ulosonate synthase: Metbo_1361.
- D-Fructose 1,6-bisphosphate <=> D-Fructose 6-phosphate. D-Fructose 1,6-bisphosphate + H2O <=> D-Fructose 6-phosphate + Orthophosphate (R00762, EC 3.1.3.11). Catalysed by fructose 1,6-bisphosphate aldolase/phosphatase: Metbo_0582.
- Glycine <=> L-Serine. 5,10-Methylenetetrahydrofolate + Glycine + H2O <=> Tetrahydrofolate + L-Serine (R00945, EC 2.1.2.1). Catalysed by glycine hydroxymethyltransferase: Metbo_0162, Metbo_1243.
- 2-Phospho-D-glycerate <=> Phosphoenolpyruvate. 2-Phospho-D-glycerate <=> Phosphoenolpyruvate + H2O (R00658, EC 4.2.1.11). Catalysed by enolase 1/2/3: Metbo_0814.
- Phenylacetic acid <=> Phenylacetyl-CoA. ATP + Phenylacetic acid + CoA <=> AMP + Diphosphate + Phenylacetyl-CoA (R02539, EC 6.2.1.30). Catalysed by phenylacetate-CoA ligase: Metbo_0669, Metbo_1008.
- CO2 <=> Formate. Formate + NADP+ <=> CO2 + NADPH + H+ (R00134, EC 1.17.1.10). Catalysed by formate dehydrogenase (NADP+) alpha subunit: Metbo_2515.
- Acetyl-CoA + Tetrahydrofolate <=> CO + 5-Methyltetrahydrofolate. Tetrahydrofolate + Acetyl-CoA <=> 5-Methyltetrahydrofolate + CoA + CO (R10243, EC 2.1.1.258, 2.3.1.169). Catalysed by acetyl-CoA decarbonylase/synthase, CODH/ACS complex subunit delta: Metbo_0466; acetyl-CoA decarbonylase/synthase, CODH/ACS complex subunit gamma: Metbo_0467.
- L-Aspartate <=> 4-Phospho-L-aspartate. ATP + L-Aspartate <=> ADP + 4-Phospho-L-aspartate (R00480, EC 2.7.2.4). Catalysed by aspartate kinase: Metbo_1907.
- 4-Phospho-L-aspartate <=> L-Aspartate 4-semialdehyde. L-Aspartate 4-semialdehyde + Orthophosphate + NADP+ <=> 4-Phospho-L-aspartate + NADPH + H+ (R02291, EC 1.2.1.11). Catalysed by aspartate-semialdehyde dehydrogenase: Metbo_1904.
- 2-Oxo-2,3-dihydrofuran-5-acetate <=> 3-Oxoadipate. 2-Oxo-2,3-dihydrofuran-5-acetate + H2O <=> 3-Oxoadipate (R02991, EC 3.1.1.24). Catalysed by 3-oxoadipate enol-lactonase: Metbo_2009.
- Methanol <=> 2-(Methylthio)ethanesulfonate. Methanol + Coenzyme M <=> 2-(Methylthio)ethanesulfonate + H2O (R09098, EC 2.1.1.246, 2.1.1.90). Catalysed by methanol---5-hydroxybenzimidazolylcobamide Co-methyltransferase: Metbo_1023; [methyl-Co(III) methanol/glycine betaine-specific corrinoid protein]:coenzyme M methyltransferase: Metbo_1025; methanol corrinoid protein: Metbo_1022.
- Acetate <=> Acetyl-CoA. ATP + Acetate + CoA <=> ADP + Acetyl-CoA + Orthophosphate (R00229, EC 6.2.1.13). Catalysed by acetate---CoA ligase (ADP-forming): Metbo_1651.
- Acetylene <=> Ethylene. Acetylene + Reduced ferredoxin + 2 H+ + ATP + H2O <=> Ethylene + Oxidized ferredoxin + ADP + Orthophosphate (R05496, EC 1.18.6.1). Catalysed by nitrogenase delta subunit: Metbo_1817; nitrogenase molybdenum-iron protein alpha chain: Metbo_1182, Metbo_1818, Metbo_2415; nitrogenase iron protein NifH: Metbo_1180, Metbo_1819; nitrogenase molybdenum-iron protein beta chain: Metbo_1181, Metbo_1816, Metbo_2414.
- Phosphoenolpyruvate <=> Enolpyruvoyl-2-diphospho-5'-guanosine. Phosphoenolpyruvate + GTP <=> Enolpyruvoyl-2-diphospho-5'-guanosine + Diphosphate (R12646, EC 2.7.7.105). Catalysed by 2-phospho-L-lactate/phosphoenolpyruvate guanylyltransferase: Metbo_1012.
- Enolpyruvoyl-2-diphospho-5'-guanosine + 7,8-Didemethyl-8-hydroxy-5-deazariboflavin <=> Dehydro coenzyme F420-0. Enolpyruvoyl-2-diphospho-5'-guanosine + 7,8-Didemethyl-8-hydroxy-5-deazariboflavin <=> GMP + Dehydro coenzyme F420-0 (R12648, EC 2.7.8.28). Catalysed by LPPG:FO 2-phospho-L-lactate transferase: Metbo_2436.
- Pyruvate <=> Acetyl-CoA. Pyruvate + CoA + NAD+ <=> Acetyl-CoA + CO2 + NADH + H+ (R00209, EC 1.2.1.104). Catalysed by dihydrolipoyl dehydrogenase: Metbo_2051.
- 2-Oxoglutarate <=> Succinyl-CoA. 2-Oxoglutarate + CoA + NAD+ <=> Succinyl-CoA + CO2 + NADH + H+ (R08549, EC 1.2.1.105). Catalysed by dihydrolipoyl dehydrogenase: Metbo_2051.
- L-Glutamate <=> 4-Aminobutanoate. L-Glutamate <=> 4-Aminobutanoate + CO2 (R00261, EC 4.1.1.15). Catalysed by glutamate decarboxylase: Metbo_1424, Metbo_1654.
- L-Glutamate <=> L-Glutamyl-tRNA(Glu). tRNA(Glu) + L-Glutamate + ATP <=> L-Glutamyl-tRNA(Glu) + Diphosphate + AMP (R05578, EC 6.1.1.17). Catalysed by glutamyl-tRNA synthetase: Metbo_0823.
- L-Glutamyl-tRNA(Glu) <=> (S)-4-Amino-5-oxopentanoate. L-Glutamyl-tRNA(Glu) + NADPH + H+ <=> (S)-4-Amino-5-oxopentanoate + tRNA(Glu) + NADP+ (R04109, EC 1.2.1.70). Catalysed by glutamyl-tRNA reductase: Metbo_2442.
- (S)-4-Amino-5-oxopentanoate <=> 5-Aminolevulinate. 5-Aminolevulinate <=> (S)-4-Amino-5-oxopentanoate (R02272, EC 5.4.3.8). Catalysed by glutamate-1-semialdehyde 2,1-aminomutase: Metbo_2131.
- 5-Aminolevulinate <=> Porphobilinogen. 2 5-Aminolevulinate <=> Porphobilinogen + 2 H2O (R00036, EC 4.2.1.24). Catalysed by porphobilinogen synthase: Metbo_1083.
- Porphobilinogen <=> Hydroxymethylbilane. 4 Porphobilinogen + H2O <=> Hydroxymethylbilane + 4 Ammonia (R00084, EC 2.5.1.61). Catalysed by hydroxymethylbilane synthase: Metbo_2342.
- Uroporphyrinogen III <=> Precorrin 2. 2 S-Adenosyl-L-methionine + Uroporphyrinogen III <=> 2 S-Adenosyl-L-homocysteine + Precorrin 2 (R03194, EC 2.1.1.107). Catalysed by uroporphyrin-III C-methyltransferase: Metbo_2117.
- 3-Phospho-D-glycerate <=> 3-Phosphonooxypyruvate. 3-Phospho-D-glycerate + NAD+ <=> 3-Phosphonooxypyruvate + NADH + H+ (R01513, EC 1.1.1.95). Catalysed by D-3-phosphoglycerate dehydrogenase / 2-oxoglutarate reductase: Metbo_0422.
- D-Ribose 5-phosphate <=> 5-Phospho-alpha-D-ribose 1-diphosphate. ATP + D-Ribose 5-phosphate <=> AMP + 5-Phospho-alpha-D-ribose 1-diphosphate (R01049, EC 2.7.6.1). Catalysed by ribose-phosphate pyrophosphokinase: Metbo_2203.
- L-Serine <=> O-Acetyl-L-serine. L-Serine + Acetyl-CoA <=> O-Acetyl-L-serine + CoA (R00586, EC 2.3.1.30). Catalysed by serine O-acetyltransferase: Metbo_1178.
- Hydrogen sulfide + O-Acetyl-L-serine <=> Acetate + L-Cysteine. O-Acetyl-L-serine + Hydrogen sulfide <=> L-Cysteine + Acetate (R00897, EC 2.5.1.47). Catalysed by cysteine synthase: Metbo_1179.
- L-Serine <=> 5,10-Methylenetetrahydromethanopterin. L-Serine + 5,6,7,8-Tetrahydromethanopterin <=> 5,10-Methylenetetrahydromethanopterin + Glycine + H2O (R09099, EC 2.1.2.1). Catalysed by glycine hydroxymethyltransferase: Metbo_0162, Metbo_1243.
- 2-Phospho-D-glycerate <=> 3-Phospho-D-glycerate (R01518, EC 5.4.2.12). Catalysed by 2,3-bisphosphoglycerate-independent phosphoglycerate mutase: Metbo_1172, Metbo_2291.
- 4-Hydroxybenzoate <=> Phenol. 4-Hydroxybenzoate <=> Phenol + CO2 (R01238, EC 4.1.1.61). Catalysed by flavin prenyltransferase: Metbo_0989.
- Formylmethanofuran <=> Formate. Formylmethanofuran + H2O <=> Formate + Methanofuran (R08060, EC 1.2.7.12). Catalysed by formylmethanofuran dehydrogenase subunit A: Metbo_2509; formylmethanofuran dehydrogenase subunit B: Metbo_2510; formylmethanofuran dehydrogenase subunit C: Metbo_2508; formylmethanofuran dehydrogenase subunit D: Metbo_2511; 4Fe-4S ferredoxin: Metbo_2514; 4Fe-4S ferredoxin: Metbo_2502, Metbo_2513; 4Fe-4S ferredoxin: Metbo_2512; formylmethanofuran dehydrogenase subunit E: Metbo_2052, Metbo_2505.
- Links Coenzyme M + 5-Methyl-H4SPT and 2-(Methylthio)ethanesulfonate + Tetrahydrosarcinapterin. 5-Methyl-H4SPT + Coenzyme M + 2 Sodium cation(side 1) <=> Tetrahydrosarcinapterin + 2-(Methylthio)ethanesulfonate + 2 Sodium cation(side 2) (R12291, EC 7.2.1.4). Catalysed by tetrahydromethanopterin S-methyltransferase subunit A: Metbo_0358; tetrahydromethanopterin S-methyltransferase subunit B: Metbo_0357; tetrahydromethanopterin S-methyltransferase subunit C: Metbo_0356; tetrahydromethanopterin S-methyltransferase subunit D: Metbo_0355; tetrahydromethanopterin S-methyltransferase subunit E: Metbo_0354; tetrahydromethanopterin S-methyltransferase subunit F: Metbo_0359; tetrahydromethanopterin S-methyltransferase subunit G: Metbo_0360; tetrahydromethanopterin S-methyltransferase subunit H: Metbo_0361.
- Formaldehyde <=> 5,10-Methylenetetrahydromethanopterin. 5,6,7,8-Tetrahydromethanopterin + Formaldehyde <=> 5,10-Methylenetetrahydromethanopterin + H2O (R08058, EC 4.2.1.147). Catalysed by bifunctional enzyme Fae/Hps: Metbo_0071.
- Methylamine <=> N-Methyl-L-glutamate. Methylamine + L-Glutamate <=> Ammonia + N-Methyl-L-glutamate (R01586, EC 2.1.1.21). Catalysed by methylamine---glutamate N-methyltransferase subunit A: Metbo_0576; methylamine---glutamate N-methyltransferase subunit B: Metbo_0575; methylamine---glutamate N-methyltransferase subunit C: Metbo_0573, Metbo_2037.
- Coenzyme F420 <=> Reduced coenzyme F420. Coenzyme F420 + Hydrogen <=> Reduced coenzyme F420 (R03025, EC 1.12.98.1). Catalysed by coenzyme F420 hydrogenase subunit alpha: Metbo_0218; coenzyme F420 hydrogenase subunit beta: Metbo_0221, Metbo_0574, Metbo_0863; coenzyme F420 hydrogenase subunit delta: Metbo_0219; coenzyme F420 hydrogenase subunit gamma: Metbo_0220.
- L-Aspartate 4-semialdehyde <=> (2S,4S)-4-Hydroxy-2,3,4,5-tetrahydrodipicolinate. L-Aspartate 4-semialdehyde + Pyruvate <=> (2S,4S)-4-Hydroxy-2,3,4,5-tetrahydrodipicolinate + H2O (R10147, EC 4.3.3.7). Catalysed by 4-hydroxy-tetrahydrodipicolinate synthase: Metbo_1906.
- Ammonia <=> L-Glutamine. ATP + L-Glutamate + Ammonia <=> ADP + Orthophosphate + L-Glutamine (R00253, EC 6.3.1.2). Catalysed by glutamine synthetase: Metbo_1856, Metbo_2484.
- Nitrogen <=> Ammonia. 16 ATP + Nitrogen + 8 Reduced ferredoxin + 8 H+ + 16 H2O <=> 16 Orthophosphate + 16 ADP + 8 Oxidized ferredoxin + 2 Ammonia + Hydrogen (R05185, EC 1.18.6.1). Catalysed by nitrogenase delta subunit: Metbo_1817; nitrogenase molybdenum-iron protein alpha chain: Metbo_1182, Metbo_1818, Metbo_2415; nitrogenase iron protein NifH: Metbo_1180, Metbo_1819; nitrogenase molybdenum-iron protein beta chain: Metbo_1181, Metbo_1816, Metbo_2414.
- Carbamoyl phosphate <=> Ammonia + CO2. ATP + Ammonia + HCO3- <=> ADP + Carbamoyl phosphate + H2O (R00150, EC 2.7.2.2). Catalysed by carbamate kinase: Metbo_1053.
- D-Glucose 1-phosphate <=> UDP-glucose. UTP + D-Glucose 1-phosphate <=> Diphosphate + UDP-glucose (R00289, EC 2.7.7.9). Catalysed by UTP--glucose-1-phosphate uridylyltransferase: Metbo_2084.
- UDP-glucose <=> UDP-glucuronate. UDP-glucose + H2O + 2 NAD+ <=> UDP-glucuronate + 2 NADH + 2 H+ (R00286, EC 1.1.1.22). Catalysed by UDPglucose 6-dehydrogenase: Metbo_0903.
- O-Phospho-L-serine <=> L-Serine. O-Phospho-L-serine + H2O <=> L-Serine + Orthophosphate (R00582, EC 3.1.3.3). Catalysed by phosphoserine phosphatase: Metbo_2075.
- D-Fructose 1-phosphate <=> Glycerone phosphate. D-Fructose 1-phosphate <=> Glycerone phosphate + D-Glyceraldehyde (R02568, EC 4.1.2.13). Catalysed by fructose 1,6-bisphosphate aldolase/phosphatase: Metbo_0582; fructose-bisphosphate aldolase / 2-amino-3,7-dideoxy-D-threo-hept-6-ulosonate synthase: Metbo_1361.
- D-Glucose 1-phosphate <=> alpha-D-Glucose 6-phosphate (R00959, EC 5.4.2.2). Catalysed by phosphomannomutase / phosphoglucomutase: Metbo_2461.
- O-Phospho-L-homoserine <=> L-Threonine. O-Phospho-L-homoserine + H2O <=> L-Threonine + Orthophosphate (R01466, EC 4.2.3.1). Catalysed by threonine synthase: Metbo_0613.
- L-Homoserine <=> L-Aspartate 4-semialdehyde. L-Homoserine + NAD+ <=> L-Aspartate 4-semialdehyde + NADH + H+ (R01773, EC 1.1.1.3). Catalysed by homoserine dehydrogenase: Metbo_0288, Metbo_1173.
- L-Homoserine <=> L-Aspartate 4-semialdehyde. L-Homoserine + NADP+ <=> L-Aspartate 4-semialdehyde + NADPH + H+ (R01775, EC 1.1.1.3). Catalysed by homoserine dehydrogenase: Metbo_0288, Metbo_1173.
- L-Homoserine <=> O-Succinyl-L-homoserine. Succinyl-CoA + L-Homoserine <=> CoA + O-Succinyl-L-homoserine (R01777, EC 2.3.1.46). Catalysed by homoserine O-acetyltransferase/O-succinyltransferase: Metbo_1213.
- (S)-Lactaldehyde <=> (S)-Lactate. (S)-Lactaldehyde + NAD+ + H2O <=> (S)-Lactate + NADH + H+ (R01446, EC 1.2.1.22). Catalysed by lactaldehyde dehydrogenase: Metbo_0415.
- LL-2,6-Diaminoheptanedioate <=> meso-2,6-Diaminoheptanedioate (R02735, EC 5.1.1.7). Catalysed by diaminopimelate epimerase: Metbo_0118.
- meso-2,6-Diaminoheptanedioate <=> L-Lysine. meso-2,6-Diaminoheptanedioate <=> L-Lysine + CO2 (R00451, EC 4.1.1.20). Catalysed by diaminopimelate decarboxylase: Metbo_0119.
- L-Fuculose 1-phosphate <=> (S)-Lactaldehyde + Glycerone phosphate. L-Fuculose 1-phosphate <=> Glycerone phosphate + (S)-Lactaldehyde (R02262, EC 4.1.2.17). Catalysed by L-fuculose-phosphate aldolase: Metbo_0114.
- 2-Carboxy-2,5-dihydro-5-oxofuran-2-acetate <=> 2-Oxo-2,3-dihydrofuran-5-acetate. 2-Carboxy-2,5-dihydro-5-oxofuran-2-acetate <=> 2-Oxo-2,3-dihydrofuran-5-acetate + CO2 (R03470, EC 4.1.1.44). Catalysed by 4-carboxymuconolactone decarboxylase: Metbo_2126.
- 2,3,4,5-Tetrahydrodipicolinate <=> (2S,4S)-4-Hydroxy-2,3,4,5-tetrahydrodipicolinate. 2,3,4,5-Tetrahydrodipicolinate + NAD+ + H2O <=> (2S,4S)-4-Hydroxy-2,3,4,5-tetrahydrodipicolinate + NADH + H+ (R04198, EC 1.17.1.8). Catalysed by 4-hydroxy-tetrahydrodipicolinate reductase: Metbo_1905.
- 2,3,4,5-Tetrahydrodipicolinate <=> (2S,4S)-4-Hydroxy-2,3,4,5-tetrahydrodipicolinate. 2,3,4,5-Tetrahydrodipicolinate + NADP+ + H2O <=> (2S,4S)-4-Hydroxy-2,3,4,5-tetrahydrodipicolinate + NADPH + H+ (R04199, EC 1.17.1.8). Catalysed by 4-hydroxy-tetrahydrodipicolinate reductase: Metbo_1905.
- N-Succinyl-LL-2,6-diaminoheptanedioate <=> N-Succinyl-2-L-amino-6-oxoheptanedioate. N-Succinyl-LL-2,6-diaminoheptanedioate + 2-Oxoglutarate <=> N-Succinyl-2-L-amino-6-oxoheptanedioate + L-Glutamate (R04475, EC 2.6.1.17). Catalysed by acetylornithine/N-succinyldiaminopimelate aminotransferase: Metbo_0120.
- 2,4-Diamino-6-nitrotoluene <=> 2,4-Diamino-6-hydroxylaminotoluene (R08034, EC 1.2.7.1). Catalysed by pyruvate ferredoxin oxidoreductase alpha subunit: Metbo_0488; pyruvate ferredoxin oxidoreductase beta subunit: Metbo_0487; pyruvate ferredoxin oxidoreductase delta subunit: Metbo_0489; pyruvate ferredoxin oxidoreductase gamma subunit: Metbo_0490; anaerobic carbon-monoxide dehydrogenase iron sulfur subunit: Metbo_0485, Metbo_0486.

## Other genes on the map
- Metbo_0508: methyl coenzyme M reductase system, component A2 [K00400]
- Metbo_0995: ABC transporter related protein [K00400]
- Metbo_2439: methyl coenzyme M reductase system, component A2 [K00400]
- Metbo_0351: methyl-coenzyme M reductase I operon protein C [K03421]
- Metbo_0350: methyl-coenzyme M reductase operon protein D [K03422]
- Metbo_2279: methyl-coenzyme M reductase operon protein D [K03422]

The pathway described above: Microbial metabolism in diverse environments - Methanobacterium lacus
KEGG pathway mel01120

## Modules complete in this genome
- Coenzyme M biosynthesis (M00358)
- Methanogenesis, methanol => methane (M00356)
- Methanogenesis, acetate => methane (M00357)
- F420 biosynthesis, archaea (M00378)
- Incomplete reductive citrate cycle, acetyl-CoA => oxoglutarate (M00620)
- Acetyl-CoA pathway, CO2 => acetyl-CoA (M00422)
- 2-Oxocarboxylic acid chain extension, 2-oxoglutarate => 2-oxoadipate => 2-oxopimelate => 2-oxosuberate (M00608)
- Methanogenesis, CO2 => methane (M00567)
- Pentose phosphate pathway, archaea, fructose-6P => ribose-5P (M00580)
- Nitrogen fixation, nitrogen => ammonia (M00175)

## Related pathways
- Glycolysis / Gluconeogenesis; Citrate cycle (TCA cycle); Pentose phosphate pathway; Fructose and mannose metabolism; Purine metabolism; Glycine, serine and threonine metabolism; Lysine biosynthesis; Lysine degradation; Tyrosine metabolism; Phenylalanine metabolism; Benzoate degradation; Inositol phosphate metabolism; Pyruvate metabolism; Glyoxylate and dicarboxylate metabolism; Nitrotoluene degradation; Methane metabolism; Carbon fixation by Calvin cycle; Other carbon fixation pathways; Vitamin B6 metabolism; Nicotinate and nicotinamide metabolism; Nitrogen metabolism; Sulfur metabolism
